One subsystem of filtered-Reactions.tbl (DriesClose/Validation-PaRMMoSaHN), a genome-scale metabolic model of an organism or community that the file does not name: 3 reactions and 2 genes.

1. ATP:L-glutamate 5-phosphotransferase, EC 2.7.2.11
   ATP + L-Glutamate ⇌ ADP + L-Glutamyl 5-phosphate  (cytosol)
   Genes: EABAIN_08670
   KEGG R00239; MetaNetX MNXR100277

2. L-glutamate-5-semialdehyde:NADP+ 5-oxidoreductase (phosphorylating), EC 1.2.1.41
   H+ + NADPH + L-Glutamyl 5-phosphate → Phosphate + NADP + L-Glutamate5-semialdehyde  (cytosol)
   Genes: EABAIN_08665
   KEGG R03313; MetaNetX MNXR99896

3. (S)-4-Amino-5-oxopentanoate:NADP+ 5-oxidoreductase, EC 1.2.1.41
   NADPH + L-Glutamyl 1-phosphate → Phosphate + NADP + L-Glutamate1-semialdehyde  (cytosol)
   Genes: EABAIN_08665

Genes: EABAIN_08670, EABAIN_08665

Subsystem: L-Ndelta-acetylornithine biosynthesis